KBase model GCF_001543285.1: Glycine, serine and threonine metabolism
Organism: Aerococcus viridans
16 reactions and 16 genes.
The model file names no subsystems; reactions are grouped by the subsystem or pathway that their identifiers have in BiGG, VMH, KEGG or MetaCyc, so a group may be only a fragment of its pathway.

1. ATP:L-aspartate 4-phosphotransferase (rxn00337_c0), EC 2.7.2.4
   ATP + L-Aspartate ⇌ ADP + 4-Phospho-L-aspartate  (cytosol)
   Genes: AWM76_RS05795

2. L-Aspartate-4-semialdehyde:NADP+ oxidoreductase (phosphorylating) (rxn01643_c0), EC 1.2.1.11
   NADPH + H+ + 4-Phospho-L-aspartate → NADP + Phosphate + L-Aspartate4-semialdehyde  (cytosol)
   Genes: AWM76_RS07545

3. L-Homoserine:NAD+ oxidoreductase (rxn01301_c0), EC 1.1.1.3
   NAD + L-Homoserine ⇌ NADH + H+ + L-Aspartate4-semialdehyde  (cytosol)
   Genes: AWM76_RS03405

4. L-Homoserine:NADP+ oxidoreductase (rxn01302_c0), EC 1.1.1.3
   NADP + L-Homoserine ⇌ NADPH + H+ + L-Aspartate4-semialdehyde  (cytosol)
   Genes: AWM76_RS03405

5. ATP:L-homoserine O-phosphotransferase (rxn01300_c0), EC 2.7.1.39
   ATP + L-Homoserine ⇌ ADP + H+ + O-Phospho-L-homoserine  (cytosol)
   Genes: thrB

6. O-phospho-L-homoserine phosphate-lyase (adding water;L-threonine-forming) (rxn01069_c0), EC 4.2.3.1, 4.2.99.2
   H2O + O-Phospho-L-homoserine → Phosphate + L-Threonine  (cytosol)
   Genes: thrC

7. L-threonine ammonia-lyase (2-oxobutanoate-forming) (rxn00737_c0), EC 4.3.1.19
   L-Threonine → NH3 + 2-Oxobutyrate  (cytosol)
   Genes: ilvA

8. O-phospho-L-serine phosphohydrolase (rxn00420_c0), EC 3.1.3.3
   H2O + phosphoserine → Phosphate + L-Serine  (cytosol)
   Genes: AWM76_RS03195

9. 5,10-Methylenetetrahydrofolate:glycine hydroxymethyltransferase (rxn00692_c0), EC 2.1.2.1
   H2O + Glycine + 5-10-Methylenetetrahydrofolate ⇌ L-Serine + Tetrahydrofolate  (cytosol)
   Genes: glyA

10. L-serine hydro-lyase [adding 1-C-(indol-3-yl)glycerol 3-phosphate; L-tryptophan and glyceraldehyde-3-phosphate-forming] (rxn01964_c0), EC 4.2.1.20
   L-Serine + Indoleglycerol phosphate → H2O + L-Tryptophan + Glyceraldehyde3-phosphate  (cytosol)
   Genes: trpB and trpA

11. S-aminomethyldihydrolipoylprotein:(6S)-tetrahydrofolate aminomethyltransferase (ammonia-forming) (rxn06600_c0), EC 2.1.2.10
   Tetrahydrofolate + S-Aminomethyldihydrolipoylprotein → NH3 + 5-10-Methylenetetrahydrofolate + Dihydrolipolprotein  (cytosol)
   Genes: AWM76_RS05940

12. dihydrolipoylprotein:NAD+ oxidoreductase (rxn06493_c0), EC 1.8.1.4
   NAD + Dihydrolipolprotein ⇌ NADH + H+ + Lipoylprotein  (cytosol)
   Genes: AWM76_RS05940 or AWM76_RS05940

13. 3-Phospho-D-glycerate:NAD+ 2-oxidoreductase (rxn01101_c0), EC 1.1.1.95
   NAD + 3-Phosphoglycerate ⇌ NADH + H+ + 3-Phosphonooxypyruvate  (cytosol)
   Genes: AWM76_RS05185 and AWM76_RS06280 and AWM76_RS06955

14. 3-Phosphoserine:2-oxoglutarate aminotransferase (rxn02914_c0), EC 2.6.1.52
   2-Oxoglutarate + phosphoserine ⇌ L-Glutamate + 3-Phosphonooxypyruvate  (cytosol)
   Genes: serC

15. D-serine ammonia-lyase (rxn00166_c0), EC 4.3.1.18
   D-Serine → NH3 + Pyruvate  (cytosol)
   Genes: AWM76_RS05385

16. Succinyl-CoA:glycine C-succinyl-transferase(decarboxylating) (rxn00599_c0), EC 2.3.1.37
   Glycine + H+ + Succinyl-CoA → CoA + CO2 + 5-Aminolevulinate  (cytosol)